Amino sugar and nucleotide sugar metabolism in Wigglesworthia glossinidia endosymbiont of Glossina morsitans morsitans (Yale colony)
Subsystem of Path2Models BMID000000141651, a genome-scale metabolic model of Wigglesworthia glossinidia endosymbiont of Glossina morsitans morsitans (Yale colony). It holds 18 reactions and 22 genes.
The model assigns no subsystems; reactions are grouped by the KEGG pathway of their KEGG reaction, so a group may be only a fragment of its pathway. Arrows are two-way because the pipeline did not curate directions.

- H(+) + diphosphate(3-) + UDP-D-glucose(2-) ⇌ H(+) + UTP (3-) + alpha-D-glucose 1-phosphate(2-) in the intracellular. UTP:alpha-D-glucose-1-phosphate uridylyltransferase (EC 2.7.7.9), encoded by WIGMOR_0397 or MetaCyc_GJU3_398_MONOMER. KEGG R00289.
- alpha-D-glucose 6-phosphate(2-) ⇌ alpha-D-glucose 1-phosphate(2-) in the intracellular. alpha-D-Glucose 1-phosphate 1,6-phosphomutase (EC 5.4.2.10, 5.4.2.2, 5.4.2.5, 5.4.2.6, 5.4.2.8), encoded by WIGMOR_0337 or MetaCyc_GJU3_338_MONOMER. KEGG R00959.
- alpha-D-galactose 1-phosphate(2-) + UDP-D-glucose(2-) ⇌ alpha-D-glucose 1-phosphate(2-) + UDP-alpha-D-galactose in the intracellular. UDP-glucose:alpha-D-galactose-1-phosphate uridylyltransferase (EC 2.7.7.12), no gene assigned. KEGG R00955.
- UDP-D-glucose(2-) ⇌ UDP-alpha-D-galactose in the intracellular. UDP-glucose 4-epimerase (EC 5.1.3.2), no gene assigned. KEGG R00291.
- H(+) + diphosphate(3-) + UDP-N-acetyl-alpha-D-glucosamine(2-) ⇌ H(+) + UTP (3-) + N-acetyl-alpha-D-glucosamine 1-phosphate(2-) in the intracellular. UTP:N-acetyl-alpha-D-glucosamine-1-phosphate uridylyltransferase (EC 2.7.7.23), encoded by WIGMOR_0010 or MetaCyc_GJU3_10_MONOMER. KEGG R00416.
- H(+) + CoA + N-acetyl-alpha-D-glucosamine 1-phosphate(2-) ⇌ acetyl-CoA(4-) + alpha-D-glucosamine 1-phosphate(1-) in the intracellular. Acetyl-CoA:D-glucosamine-1-phosphate N-acetyltransferase (EC 2.3.1.157), encoded by WIGMOR_0010 or MetaCyc_GJU3_10_MONOMER. KEGG R05332.
- alpha-D-glucosamine 1-phosphate(1-) ⇌ 2-ammonio-2-deoxy-D-glucopyranose 6-phosphate(1-) in the intracellular. D-Glucosamine 1-phosphate 1,6-phosphomutase (EC 5.4.2.10, 5.4.2.2), encoded by WIGMOR_0555 or MetaCyc_GJU3_556_MONOMER. KEGG R02060.
- L-glutamine zwitterion + beta-D-fructofuranose 6-phosphate(2-) ⇌ 2-ammonio-2-deoxy-D-glucopyranose 6-phosphate(1-) + L-glutamate in the intracellular. L-glutamine:D-fructose-6-phosphate isomerase (deaminating) (EC 2.6.1.16), encoded by WIGMOR_0011 or MetaCyc_GJU3_11_MONOMER. KEGG R00768.
- H2O + 2-ammonio-2-deoxy-D-glucopyranose 6-phosphate(1-) ⇌ NH4(+) + beta-D-fructofuranose 6-phosphate(2-) in the intracellular. D-glucosamine-6-phosphate aminohydrolase (ketol isomerizing) (EC 3.5.99.6), encoded by WIGMOR_0011. KEGG R00765.
- beta-D-fructofuranose 6-phosphate(2-) ⇌ alpha-D-glucose 6-phosphate(2-) in the intracellular. alpha-D-Glucose 6-phosphate ketol-isomerase (EC 5.3.1.9), encoded by WIGMOR_0144 or MetaCyc_GJU3_144_MONOMER. KEGG R02740.
- UDP-4-amino-4-deoxy-beta-L-arabinose + 2-oxoglutarate ⇌ UDP-beta-L-threo-pentopyranos-4-ulose(2-) + L-glutamate in the intracellular. R07659 (EC 2.6.1.87), encoded by MetaCyc_GJU3_473_MONOMER. KEGG R07659.
- NAD(+) + UDP-alpha-D-glucuronate(3-) ⇌ NADH(2-) + CO(2) + UDP-beta-L-threo-pentopyranos-4-ulose(2-) in the intracellular. R07658 (EC 1.1.1.305), encoded by WIGMOR_0622 or MetaCyc_GJU3_623_MONOMER. KEGG R07658.
- H2O + UDP-D-glucose(2-) + 2 NAD(+) ⇌ 3 H(+) + 2 NADH(2-) + UDP-alpha-D-glucuronate(3-) in the intracellular. UDP-glucose:NAD+ 6-oxidoreductase (EC 1.1.1.22), encoded by WIGMOR_0398 or MetaCyc_GJU3_399_MONOMER. KEGG R00286.
- H(+) + NADH(2-) + UDP-N-acetyl-3-O-(1-carboxylatovinyl)-alpha-D-glucosamine ⇌ UDP-N-acetyl-alpha-D-muramate + NAD(+) in the intracellular. UDP-N-acetylmuramate:NADP+ oxidoreductase (EC 1.1.1.158), encoded by WIGMOR_0243. KEGG R03191.
- H(+) + UDP-N-acetyl-3-O-(1-carboxylatovinyl)-alpha-D-glucosamine + NADPH ⇌ NADP(+) + UDP-N-acetyl-alpha-D-muramate in the intracellular. UDP-N-acetylmuramate:NADP+ oxidoreductase (EC 1.1.1.158), encoded by WIGMOR_0243 or MetaCyc_GJU3_244_MONOMER. KEGG R03192.
- H(+) + UDP-4-deoxy-4-formamido-beta-L-arabinose + (6S)-5,6,7,8-tetrahydrofolate ⇌ UDP-4-amino-4-deoxy-beta-L-arabinose + 10-formyltetrahydrofolate(2-) in the intracellular. R07660 (EC 2.1.2.13), encoded by WIGMOR_0622 or MetaCyc_GJU3_623_MONOMER. KEGG R07660.
- UDP-4-deoxy-4-formamido-beta-L-arabinose + ditrans,octacis-undecaprenyl phosphate ⇌ 4-deoxy-4-formamido-alpha-L-arabinopyranosyl di-trans,octa-cis-undecaprenyl phosphate + UDP in the intracellular. UDP-4-deoxy-4-formamido-L-arabinose:undecaprenyl-phosphate 4-deoxy-4-formamido-L-arabinosyltransferase (EC 2.4.2.-, 2.7.8.30, 2.7.8.-), encoded by WIGMOR_0623. KEGG R07661.
- UDP-N-acetyl-alpha-D-glucosamine(2-) + phosphoenolpyruvate ⇌ UDP-N-acetyl-3-O-(1-carboxylatovinyl)-alpha-D-glucosamine + phosphate in the intracellular. Phosphoenolpyruvate:UDP-N-acetyl-D-glucosamine 1-carboxyvinyl-transferase (EC 2.5.1.7), encoded by WIGMOR_0439 or MetaCyc_GJU3_440_MONOMER. KEGG R00660.

Genes: WIGMOR_0144, MetaCyc_GJU3_144_MONOMER, WIGMOR_0337, MetaCyc_GJU3_338_MONOMER, WIGMOR_0397, MetaCyc_GJU3_398_MONOMER, WIGMOR_0398, MetaCyc_GJU3_399_MONOMER, WIGMOR_0011, MetaCyc_GJU3_11_MONOMER, WIGMOR_0010, MetaCyc_GJU3_10_MONOMER, WIGMOR_0555, MetaCyc_GJU3_556_MONOMER, WIGMOR_0622, MetaCyc_GJU3_623_MONOMER, WIGMOR_0623, WIGMOR_0439, MetaCyc_GJU3_440_MONOMER, WIGMOR_0243, MetaCyc_GJU3_244_MONOMER, MetaCyc_GJU3_473_MONOMER